De Novo Triacylglycerol Biosynthesis TG(14:0/18:1(11Z)/22:1(13Z)) (SMP0088089, PW089108)

Organism: Rattus norvegicus
Category: Metabolic
Propagated by homology from PW017325

Description
A triglyceride (TG, triacylglycerol, TAG, or triacylglyceride) is an ester derived from glycerol and three fatty acids. Triglycerides are the main constituents of body fat in humans and other animals, as well as vegetable fat. They are also present in the blood to enable the bidirectional transference of adipose fat and blood glucose from the liver, and are a major component of human skin oils (Wikipedia). De novo biosynthesis of triglycerides is also known as the phosphatidic acid pathway, and it is mainly associated with the liver and adipose tissue. All membrane-localized enzymes are coloured dark green in the image. First, dihydroxyacetone phosphate (or glycerone phosphate) from glycolysis is used by the cytosolic enzyme glycerol-3-phosphate dehydrogenase [NAD(+)] to synthesize sn-glycerol 3-phosphate. Second, the mitochondrial outer membrane enzyme glycerol-3-phosphate acyltransferase esterifies an acyl-group to the sn-1 position of sn-glycerol 3-phosphate to form 1-acyl-sn-glycerol 3-phosphate (lysophosphatidic acid or LPA). The next three steps are localized to the endoplasmic reticulum membrane. The enzyme 1-acyl-sn-glycerol-3-phosphate acyltransferase converts LPA into phosphatidic acid (1,2-diacyl-sn-glycerol 3-phosphate) by esterifying an acyl-group to the sn-2 position of the glycerol backbone. Next, magnesium-dependent phosphatidate phosphatase catalyzes the conversion of phosphatidic acid into diacylglycerol. Last, the enzyme diacylglycerol O-acyltransferase synthesizes triacylglycerol from diacylglycerol and a fatty acyl-CoA.

Proteins
Glycerol-3-phosphate dehydrogenase [NAD(+)] (Gpd1l, D3ZAP9); Glycerol-3-phosphate acyltransferase 2, mitochondrial (Gpat2, D3ZI76); 1-acylglycerol-3-phosphate O-acyltransferase 1; Lipin 2; Diacylglycerol O-acyltransferase 1 (Dgat1, Q9ERM3)

Metabolites
Coenzyme A; DG(14:0/18:1(11Z)/0:0); Dihydroxyacetone phosphate; Erucoyl-CoA; Glycerol 3-phosphate; Hydrogen Ion; LPA(14:0/0:0); NAD; NADH; PA(14:0/18:1(11Z)); Phosphate; TG(14:0/18:1(11Z)/22:1(13Z)); Tetradecanoyl-CoA; Water; cis-Vaccenoyl-CoA

Reactions
1. NADH + Dihydroxyacetone phosphate + Hydrogen Ion => NAD + Glycerol 3-phosphate; catalysed by Glycerol-3-phosphate dehydrogenase [NAD(+)], cytoplasmic (Gpd1l)
2. Tetradecanoyl-CoA + Glycerol 3-phosphate => Coenzyme A + LPA(14:0/0:0); catalysed by Glycerol-3-phosphate acyltransferase 2, mitochondrial (Gpat2)
3. Transport: LPA(14:0/0:0) [Mitochondrial Outer Membrane] => LPA(14:0/0:0) [Endoplasmic Reticulum Membrane]
4. LPA(14:0/0:0) + cis-Vaccenoyl-CoA => Coenzyme A + PA(14:0/18:1(11Z)); catalysed by 1-acylglycerol-3-phosphate O-acyltransferase 1
5. Water + PA(14:0/18:1(11Z)) => DG(14:0/18:1(11Z)/0:0) + Phosphate; catalysed by Lipin 2
6. DG(14:0/18:1(11Z)/0:0) + Erucoyl-CoA => Coenzyme A + TG(14:0/18:1(11Z)/22:1(13Z)); catalysed by Diacylglycerol O-acyltransferase (Dgat1)

Linked pathways
Glycolysis via Dihydroxyacetone phosphate